Glycine, serine and threonine metabolism in an organism or community that the file does not name
Subsystem of 795 (SBRG/Pseudomonas_putida_GEMs), a genome-scale metabolic model of an organism or community that the file does not name. It holds 4 reactions and 5 genes.
The model file names no subsystems; reactions are grouped by the subsystem or pathway that their identifiers have in BiGG, VMH, KEGG or MetaCyc, so a group may be only a fragment of its pathway.

- 2-Aminomalonate semialdehyde + H+ -> Aminoacetaldehyde + CO2 in the cytosol. Aminoacetaldehyde CO2 ligase spontaneous reaction, encoded by PP_s0001.
- 2-Oxobutanoate + Coenzyme A + Nicotinamide adenine dinucleotide -> CO2 + Nicotinamide adenine dinucleotide - reduced + Propanoyl-CoA in the cytosol. 2 Oxobutanoate dehydrogenase cytosolic (EC 1.2.7.2), no gene assigned.
- Glycine + Lipoylprotein S2X -> S Aminomethyldihydrolipoylprotein + CO2 in the mitochondrion. Glycine dehydrogenase (decarboxylating) (EC 1.4.4.2), encoded by 12633_05317.
- L-Serine -> H+ + Ammonia + Pyruvate in the cytosol. L-serine ammonia-lyase (EC 4.3.1.15, 4.3.1.17, 4.3.1.19), encoded by 12633_01015 or 12633_02838 or 12633_00327.

Genes: PP_s0001, 12633_05317, 12633_01015, 12633_02838, 12633_00327